Heme synthesis in Staphylococcus aureus subsp aureus 21272
Subsystem of AGORA2 Staphylococcus aureus subsp aureus 21272, a genome-scale metabolic model of Staphylococcus aureus subsp aureus 21272, version 2.01. It holds 10 reactions and 10 genes.

- L-Glutamate 1-semialdehyde <-> 5-Amino-4-oxopentanoate in the cytosol. glutamate-1-semialdehyde aminotransferase (EC 5.4.3.8), encoded by SA21272_RS10080 or SA21272_RS05985.
- 2 5-Amino-4-oxopentanoate -> 2 H2O + H+ + Porphobilinogen in the cytosol. Porphobilinogen Synthase (EC 4.2.1.24), encoded by SA21272_RS05990.
- H2O + 4 Porphobilinogen -> Hydroxymethylbilane + 4 Ammonium in the cytosol. Hydroxymethylbilane Synthase (EC 2.5.1.61, 4.3.1.8), encoded by SA21272_RS06000.
- Hydroxymethylbilane -> H2O + Uroporphyrinogen III in the cytosol. Uroporphyrinogen-Iii Synthase (EC 4.2.1.75), encoded by SA21272_RS05995.
- 4 H+ + Uroporphyrinogen III -> 4 CO2 + Coproporphyrinogen III in the cytosol. Uroporphyrinogen Decarboxylase (Uroporphyrinogen Iii) (EC 4.1.1.37), encoded by SA21272_RS10225.
- Coproporphyrinogen III + 2 H+ + O2 -> 2 CO2 + 2 H2O + Protoporphyrinogen IX in the cytosol. Coproporphyrinogen Oxidase (O2 Required) (EC 1.3.3.3), encoded by SA21272_RS05615.
- 3 O2 + 2 Protoporphyrinogen IX -> 6 H2O + 2 Protoporphyrin in the cytosol. protoporphyrin hydrolase (EC 1.3.3.4), encoded by SA21272_RS10235.
- Fe2+ + Protoporphyrin -> 2 H+ + Protoheme in the cytosol. Ferrochelatase, Cytosol, encoded by SA21272_RS10230.
- Farnesyl diphosphate + H2O + Protoheme -> Heme O + Diphosphate in the cytosol. Heme O synthase (EC 2.5.1.-), encoded by SA21272_RS10800.
- UroporphyrinogenI + 4 H+ -> 4 CO2 + Coproporphyrinogen I in the cytosol. uroporphyrinogen decarboxylase (uroporphyrinogen I) (EC 4.1.1.37), encoded by SA21272_RS10225.

Genes: SA21272_RS05615, SA21272_RS10230, SA21272_RS10080, SA21272_RS05985, SA21272_RS10800, SA21272_RS06000, SA21272_RS05990, SA21272_RS10235, SA21272_RS05995, SA21272_RS10225